Metabolic pathways - Helicobacter pylori 26695 (part 4 of 4)
KEGG pathway heo01100
Organism: Helicobacter pylori 26695 (Prokaryotes > Bacteria > Campylobacterota > Helicobacter)
Genes are placed on KEGG's reference pathway by orthology. The organism may not use every step.

Further reactions
Deoxyguanosine <=> Guanine. Deoxyguanosine + Orthophosphate <=> Guanine + 2-Deoxy-D-ribose 1-phosphate (R01969, EC 2.4.2.1). Catalysed by purine-nucleoside phosphorylase: C694_06090.
Tetrahydrofolate <=> 10-Formyltetrahydrofolate. 10-Formyltetrahydrofolate + H2O <=> Formate + Tetrahydrofolate (R00944, EC 3.5.1.10). Catalysed by formyltetrahydrofolate deformylase: C694_07425.
Folinic acid <=> 5,10-Methenyltetrahydrofolate. ATP + Folinic acid + H+ <=> ADP + Orthophosphate + 5,10-Methenyltetrahydrofolate (R02301, EC 6.3.3.2). Catalysed by 5-formyltetrahydrofolate cyclo-ligase: C694_03915.
Tetrahydrofolate <=> 10-Formyltetrahydrofolate. L-Methionyl-tRNA + 10-Formyltetrahydrofolate <=> Tetrahydrofolate + N-Formylmethionyl-tRNA (R03940, EC 2.1.2.9). Catalysed by methionyl-tRNA formyltransferase: fmt (C694_05885).
Adenylyl sulfate <=> P1,P4-Bis(5'-adenosyl)tetraphosphate. Adenylyl sulfate + ATP <=> Sulfate + P1,P4-Bis(5'-adenosyl)tetraphosphate (R01618, EC 2.7.7.53). Catalysed by ATP adenylyltransferase: C694_03805.
Adenosine <=> Adenine. Adenosine + Orthophosphate <=> Adenine + alpha-D-Ribose 1-phosphate (R01561, EC 2.4.2.1). Catalysed by purine-nucleoside phosphorylase: C694_06090.
AMP <=> Adenine. AMP + Diphosphate <=> Adenine + 5-Phospho-alpha-D-ribose 1-diphosphate (R00190, EC 2.4.2.7). Catalysed by adenine phosphoribosyltransferase: C694_02950.
P1,P4-Bis(5'-adenosyl)tetraphosphate <=> ADP. ADP + ATP <=> Orthophosphate + P1,P4-Bis(5'-adenosyl)tetraphosphate (R00126, EC 2.7.7.53). Catalysed by ATP adenylyltransferase: C694_03805.
3',5'-Cyclic AMP <=> AMP. 3',5'-Cyclic AMP + H2O <=> AMP (R00191, EC 3.1.4.17). Catalysed by 3',5'-cyclic-nucleotide phosphodiesterase: C694_05390.
dADP <=> dAMP. ATP + dAMP <=> ADP + dADP (R01547, EC 2.7.4.3). Catalysed by adenylate kinase: adk.
dAMP <=> Deoxyadenosine. dAMP + H2O <=> Deoxyadenosine + Orthophosphate (R02088, EC 3.1.3.5). Catalysed by 5'/3'-nucleotidase: surE.
Deoxyadenosine <=> Adenine. Deoxyadenosine + Orthophosphate <=> Adenine + 2-Deoxy-D-ribose 1-phosphate (R02557, EC 2.4.2.1). Catalysed by purine-nucleoside phosphorylase: C694_06090.
1-(5'-Phosphoribosyl)-5-amino-4-imidazolecarboxamide <=> 5-Amino-4-imidazolecarboxyamide. 1-(5'-Phosphoribosyl)-5-amino-4-imidazolecarboxamide + Diphosphate <=> 5-Amino-4-imidazolecarboxyamide + 5-Phospho-alpha-D-ribose 1-diphosphate (R04378, EC 2.4.2.7). Catalysed by adenine phosphoribosyltransferase: C694_02950.
Hypoxanthine <=> Deoxyinosine. Deoxyinosine + Orthophosphate <=> Hypoxanthine + 2-Deoxy-D-ribose 1-phosphate (R02748, EC 2.4.2.1). Catalysed by purine-nucleoside phosphorylase: C694_06090.
IMP <=> GMP. IMP + Ammonia + NADP+ <=> GMP + NADPH + H+ (R01134, EC 1.7.1.7). Catalysed by GMP reductase: C694_04375.
Dimethylallyl diphosphate <=> tRNA containing 6-isopentenyladenosine. Dimethylallyl diphosphate + tRNA adenine <=> Diphosphate + tRNA containing 6-isopentenyladenosine (R01122, EC 2.5.1.75). Catalysed by tRNA dimethylallyltransferase: miaA (C694_07315).
2-Oxobutanoate <=> Propanoyl-CoA. 2 Oxidized ferredoxin + 2-Oxobutanoate + CoA <=> 2 Reduced ferredoxin + Propanoyl-CoA + CO2 + 2 H+ (R01199, EC 1.2.7.1). Catalysed by pyruvate ferredoxin oxidoreductase alpha subunit: porA; pyruvate ferredoxin oxidoreductase beta subunit: C694_05730; pyruvate ferredoxin oxidoreductase delta subunit: porD; pyruvate ferredoxin oxidoreductase gamma subunit: C694_05715.
D-Fructose 1-phosphate <=> Glycerone phosphate. D-Fructose 1-phosphate <=> Glycerone phosphate + D-Glyceraldehyde (R02568, EC 4.1.2.13). Catalysed by fructose-bisphosphate aldolase, class II: C694_00875.
beta-D-Glucose <=> beta-D-Glucose 6-phosphate. ATP + beta-D-Glucose <=> ADP + beta-D-Glucose 6-phosphate (R01600, EC 2.7.1.2). Catalysed by glucokinase: glk.
CTP <=> CMP. CTP + H2O <=> CMP + Diphosphate (R00515, EC 3.6.1.-). Catalysed by nucleoside triphosphate pyrophosphatase: C694_06395.
CMP <=> Cytidine. CMP + H2O <=> Cytidine + Orthophosphate (R00511, EC 3.1.3.5). Catalysed by 5'/3'-nucleotidase: surE.
dCTP <=> dUTP. dCTP + H2O <=> dUTP + Ammonia (R02325, EC 3.5.4.13). Catalysed by dCTP deaminase: dcd (C694_01890).
dUDP <=> dUMP. ATP + dUMP <=> ADP + dUDP (R02098, EC 2.7.4.9). Catalysed by dTMP kinase: tmk.
L-Serine <=> Dehydroalanine. L-Serine <=> Dehydroalanine + H2O (R00590, EC 4.3.1.17). Catalysed by L-serine dehydratase: C694_00650.
L-Serine <=> 5,10-Methylenetetrahydromethanopterin. L-Serine + 5,6,7,8-Tetrahydromethanopterin <=> 5,10-Methylenetetrahydromethanopterin + Glycine + H2O (R09099, EC 2.1.2.1). Catalysed by glycine hydroxymethyltransferase: C694_00910.
Uroporphyrinogen I <=> Coproporphyrinogen I. Uroporphyrinogen I <=> Coproporphyrinogen I + 4 CO2 (R04972, EC 4.1.1.37). Catalysed by uroporphyrinogen decarboxylase: hemE.
Hydroxyproline <=> L-1-Pyrroline-3-hydroxy-5-carboxylate. Hydroxyproline + NAD+ <=> L-1-Pyrroline-3-hydroxy-5-carboxylate + NADH + H+ (R03291, EC 1.5.1.2). Catalysed by pyrroline-5-carboxylate reductase: C694_05980.
Hydroxyproline <=> L-1-Pyrroline-3-hydroxy-5-carboxylate. Hydroxyproline + NADP+ <=> L-1-Pyrroline-3-hydroxy-5-carboxylate + NADPH + H+ (R03293, EC 1.5.1.2). Catalysed by pyrroline-5-carboxylate reductase: C694_05980.
alpha-D-Ribose 1-phosphate <=> D-Ribose 5-phosphate (R01057, EC 5.4.2.2, 5.4.2.7). Catalysed by phosphopentomutase: C694_06095; phosphomannomutase / phosphoglucomutase: C694_06590.
UMP <=> UTP. UTP + H2O <=> UMP + Diphosphate (R00662, EC 3.6.1.-). Catalysed by nucleoside triphosphate pyrophosphatase: C694_06395.
UMP <=> Uridine. UMP + H2O <=> Uridine + Orthophosphate (R00963, EC 3.1.3.5). Catalysed by 5'/3'-nucleotidase: surE.
Thiamin diphosphate <=> Thiamin triphosphate. Thiamin diphosphate + ADP <=> Thiamin triphosphate + AMP (R11319, EC 2.7.4.3). Catalysed by adenylate kinase: adk.
2-Polyprenyl-6-methoxy-1,4-benzoquinone <=> 2-Polyprenyl-3-methyl-6-methoxy-1,4-benzoquinone. 2-Polyprenyl-6-methoxy-1,4-benzoquinone + S-Adenosyl-L-methionine <=> 2-Polyprenyl-3-methyl-6-methoxy-1,4-benzoquinone + S-Adenosyl-L-homocysteine (R08774). Catalysed by demethylmenaquinone methyltransferase / 2-methoxy-6-polyprenyl-1,4-benzoquinol methylase: ubiE.
meso-2,6-Diaminoheptanedioate <=> UDP-N-acetylmuramoyl-L-alanyl-gamma-D-glutamyl-meso-2,6-diaminopimelate. ATP + UDP-N-acetylmuramoyl-L-alanyl-D-glutamate + meso-2,6-Diaminoheptanedioate <=> ADP + Orthophosphate + UDP-N-acetylmuramoyl-L-alanyl-gamma-D-glutamyl-meso-2,6-diaminopimelate (R02788, EC 6.3.2.13). Catalysed by UDP-N-acetylmuramoyl-L-alanyl-D-glutamate--2,6-diaminopimelate ligase: murE (C694_07740).
UDP-N-acetylmuramoyl-L-alanyl-gamma-D-glutamyl-meso-2,6-diaminopimelate <=> UDP-N-acetylmuramoyl-L-alanyl-D-glutamyl-6-carboxy-L-lysyl-D-alanyl-D-alanine. ATP + UDP-N-acetylmuramoyl-L-alanyl-gamma-D-glutamyl-meso-2,6-diaminopimelate + D-Alanyl-D-alanine <=> ADP + Orthophosphate + UDP-N-acetylmuramoyl-L-alanyl-D-glutamyl-6-carboxy-L-lysyl-D-alanyl-D-alanine (R04617, EC 6.3.2.10). Catalysed by UDP-N-acetylmuramoyl-tripeptide--D-alanyl-D-alanine ligase: C694_03800.
UDP-N-acetylmuramoyl-L-alanyl-D-glutamyl-6-carboxy-L-lysyl-D-alanyl-D-alanine <=> Undecaprenyl-diphospho-N-acetylmuramoyl-L-alanyl-D-glutamyl-meso-2,6-diaminopimeloyl-D-alanyl-D-alanine. UDP-N-acetylmuramoyl-L-alanyl-D-glutamyl-6-carboxy-L-lysyl-D-alanyl-D-alanine + di-trans,poly-cis-Undecaprenyl phosphate <=> UMP + Undecaprenyl-diphospho-N-acetylmuramoyl-L-alanyl-D-glutamyl-meso-2,6-diaminopimeloyl-D-alanyl-D-alanine (R05630, EC 2.7.8.13). Catalysed by phospho-N-acetylmuramoyl-pentapeptide-transferase: mraY (C694_02535).
Undecaprenyl-diphospho-N-acetylmuramoyl-L-alanyl-D-glutamyl-meso-2,6-diaminopimeloyl-D-alanyl-D-alanine <=> Undecaprenyl-diphospho-N-acetylmuramoyl-(N-acetylglucosamine)-L-alanyl-D-glutamyl-meso-2,6-diaminopimeloyl-D-alanyl-D-alanine. Undecaprenyl-diphospho-N-acetylmuramoyl-L-alanyl-D-glutamyl-meso-2,6-diaminopimeloyl-D-alanyl-D-alanine + UDP-N-acetyl-alpha-D-glucosamine <=> Undecaprenyl-diphospho-N-acetylmuramoyl-(N-acetylglucosamine)-L-alanyl-D-glutamyl-meso-2,6-diaminopimeloyl-D-alanyl-D-alanine + UDP (R05032, EC 2.4.1.227). Catalysed by UDP-N-acetylglucosamine--N-acetylmuramyl-(pentapeptide) pyrophosphoryl-undecaprenol N-acetylglucosamine transferase: murG (C694_05965).
(Indol-3-yl)acetamide <=> Indole-3-acetate. (Indol-3-yl)acetamide + H2O <=> Indole-3-acetate + Ammonia (R03096, EC 3.5.1.4). Catalysed by amidase: amiE.
3-Hydroxyanthranilate <=> Cinnavalininate. 2 3-Hydroxyanthranilate + 4 Oxygen <=> Cinnavalininate + 2 Superoxide + 2 Hydrogen peroxide + 2 H+ (R02670, EC 1.11.1.6). Catalysed by catalase: C694_02495, C694_04480.
Nicotinate D-ribonucleotide <=> Nicotinate D-ribonucleoside. Nicotinate D-ribonucleotide + H2O <=> Nicotinate D-ribonucleoside + Orthophosphate (R03346, EC 3.1.3.5). Catalysed by 5'/3'-nucleotidase: surE.
Nicotinate D-ribonucleoside <=> Nicotinate. Nicotinate D-ribonucleoside + Orthophosphate <=> Nicotinate + alpha-D-Ribose 1-phosphate + H+ (R02295, EC 2.4.2.1). Catalysed by purine-nucleoside phosphorylase: C694_06090.
NAD+ <=> NADP+. ATP + NAD+ <=> ADP + NADP+ (R00104, EC 2.7.1.23). Catalysed by NAD+ kinase: C694_07200.
NAD+ <=> Nicotinamide. NAD+ + Histone N6-acetyl-L-lysine + H2O <=> Nicotinamide + Histone-L-lysine + O-Acetyl-ADP-ribose + H+ (R10633, EC 2.3.1.286). Catalysed by NAD-dependent protein deacetylase/lipoamidase: C694_06510.
NAD+ <=> Nicotinamide. NAD+ + Protein N6-acetyl-L-lysine + H2O <=> Nicotinamide + Protein lysine + O-Acetyl-ADP-ribose + H+ (R10634, EC 2.3.1.286). Catalysed by NAD-dependent protein deacetylase/lipoamidase: C694_06510.
dGDP <=> dGMP. ATP + dGMP <=> ADP + dGDP (R02090, EC 2.7.4.8). Catalysed by guanylate kinase: gmk.
L-Alanine <=> Pyruvate. L-Alanine + NAD+ + H2O <=> Pyruvate + Ammonia + NADH + H+ (R00396, EC 1.4.1.1). Catalysed by alanine dehydrogenase: C694_07225.
L-Alanine <=> D-Alanine (R00401, EC 5.1.1.1). Catalysed by alanine racemase: alr (C694_04845).
4-Guanidinobutanamide <=> 4-Guanidinobutanoate. 4-Guanidinobutanamide + H2O <=> 4-Guanidinobutanoate + Ammonia (R03180, EC 3.5.1.4). Catalysed by amidase: amiE.
Indole <=> L-Tryptophan. L-Serine + Indole <=> L-Tryptophan + H2O (R00674, EC 4.2.1.20). Catalysed by tryptophan synthase alpha chain: trpA; tryptophan synthase beta chain: C694_06605.
O-Phospho-L-serine <=> L-Cysteine. O-Phospho-L-serine + Hydrogen sulfide <=> L-Cysteine + Orthophosphate (R07274, EC 2.5.1.47). Catalysed by cysteine synthase: C694_00530.
Thiamine <=> 5-(2-Hydroxyethyl)-4-methylthiazole + 4-Amino-5-hydroxymethyl-2-methylpyrimidine. Thiamine + H2O <=> 4-Amino-5-hydroxymethyl-2-methylpyrimidine + 5-(2-Hydroxyethyl)-4-methylthiazole + H+ (R02133, EC 3.5.99.2). Catalysed by thiaminase (transcriptional activator TenA): C694_06650.
4-Amino-5-aminomethyl-2-methylpyrimidine <=> 4-Amino-5-hydroxymethyl-2-methylpyrimidine. 4-Amino-5-aminomethyl-2-methylpyrimidine + H2O <=> 4-Amino-5-hydroxymethyl-2-methylpyrimidine + Ammonia (R09993, EC 3.5.99.2). Catalysed by thiaminase (transcriptional activator TenA): C694_06650.
dTTP <=> dTMP. dTTP + H2O <=> dTMP + Diphosphate (R11323, EC 3.6.1.-). Catalysed by nucleoside triphosphate pyrophosphatase: C694_06395.
Thymidine <=> dTMP. dTMP + H2O <=> Thymidine + Orthophosphate (R01569, EC 3.1.3.5). Catalysed by 5'/3'-nucleotidase: surE.
7,8-Diaminononanoate <=> 8-Amino-7-(carboxyamino)nonanoate. 7,8-Diaminononanoate + CO2 <=> 8-Amino-7-(carboxyamino)nonanoate (R12933, EC 6.3.3.3). Catalysed by dethiobiotin synthetase: C694_00135.
Biotin <=> Biotinyl-5'-AMP. ATP + Biotin <=> Diphosphate + Biotinyl-5'-AMP (R01074, EC 6.3.4.15). Catalysed by BirA family transcriptional regulator, biotin operon repressor / biotin---[acetyl-CoA-carboxylase] ligase: C694_05880.
Biotinyl-5'-AMP <=> Holo-[carboxylase]. Biotinyl-5'-AMP + Apo-[carboxylase] <=> AMP + Holo-[carboxylase] (R05145, EC 6.3.4.15). Catalysed by BirA family transcriptional regulator, biotin operon repressor / biotin---[acetyl-CoA-carboxylase] ligase: C694_05880.
Urea <=> HCO3-. Urea + 2 H2O <=> HCO3- + 2 Ammonia (R13420, EC 3.5.1.5). Catalysed by urease subunit alpha: ureB (C694_00350); urease subunit gamma/beta: C694_00355.
HCO3- <=> CO2. HCO3- + H+ <=> CO2 + H2O (R10092, EC 4.2.1.1). Catalysed by carbonic anhydrase: C694_00020; carbonic anhydrase: C694_06140.
Reduced FMN <=> Prenylated FMNH2. Dimethylallyl phosphate + Reduced FMN <=> Prenylated FMNH2 + Orthophosphate (R11225, EC 2.5.1.129). Catalysed by flavin prenyltransferase: C694_07640.
Trimethylamine <=> Trimethylamine N-oxide. Trimethylamine + 2 Ferricytochrome c + H2O <=> Trimethylamine N-oxide + 2 Ferrocytochrome c + 2 H+ (R02560, EC 1.7.2.3). Catalysed by trimethylamine-N-oxide reductase (cytochrome c): C694_02070.
Molybdoenzyme molybdenum cofactor <=> Guanylyl molybdenum cofactor. Molybdoenzyme molybdenum cofactor + GTP <=> Guanylyl molybdenum cofactor + Diphosphate (R11581, EC 2.7.7.77). Catalysed by molybdenum cofactor guanylyltransferase: C694_03950.
Propanoate <=> Propanoyl-CoA. ATP + Propanoate + CoA <=> AMP + Diphosphate + Propanoyl-CoA (R00925, EC 6.2.1.1). Catalysed by acetyl-CoA synthetase: C694_05405.
Propanoate <=> Propanoyl phosphate. ATP + Propanoate <=> ADP + Propanoyl phosphate (R01353, EC 2.7.2.1). Catalysed by acetate kinase: C694_04640.
Agmatine <=> N-Carbamoylputrescine. Agmatine + H2O <=> N-Carbamoylputrescine + Ammonia (R01416, EC 3.5.3.12). Catalysed by agmatine deiminase: C694_00225.
N-Carbamoylputrescine <=> Putrescine. N-Carbamoylputrescine + H2O <=> Putrescine + CO2 + Ammonia (R01152, EC 3.5.1.53). Catalysed by N-carbamoylputrescine amidase: C694_03895.
Agmatine <=> N1-[(S)-3-amino-3-carboxypropyl]agmatine. N1-[(S)-3-amino-3-carboxypropyl]agmatine + NADP+ + H2O <=> Agmatine + L-Aspartate 4-semialdehyde + NADPH + H+ (R13291, EC 1.5.1.55). Catalysed by carboxyaminopropylagmatine dehydrogenase: C694_07805.
N1-[(S)-3-amino-3-carboxypropyl]agmatine <=> N1-(3-Aminopropyl)agmatine. N1-[(S)-3-amino-3-carboxypropyl]agmatine <=> N1-(3-Aminopropyl)agmatine + CO2 (R13284, EC 4.1.1.127). Catalysed by carboxyaminopropylagmatine decarboxylase: C694_00095.
L-Glutamate 5-semialdehyde <=> L-Glutamate. L-Glutamate 5-semialdehyde + NAD+ + H2O <=> L-Glutamate + NADH + H+ (R00245, EC 1.2.1.88). Catalysed by RHH-type transcriptional regulator, proline utilization regulon repressor / proline dehydrogenase / delta 1-pyrroline-5-carboxylate dehydrogenase: C694_00265.
sn-Glycerol 3-phosphate <=> Glycerone phosphate. sn-Glycerol 3-phosphate + NAD+ <=> Glycerone phosphate + NADH + H+ (R00842, EC 1.1.1.94). Catalysed by glycerol-3-phosphate dehydrogenase (NAD(P)+): gpsA (C694_04950).
sn-Glycerol 3-phosphate <=> Glycerone phosphate. sn-Glycerol 3-phosphate + NADP+ <=> Glycerone phosphate + NADPH + H+ (R00844, EC 1.1.1.94). Catalysed by glycerol-3-phosphate dehydrogenase (NAD(P)+): gpsA.
sn-Glycerol 3-phosphate <=> 1-Acyl-sn-glycerol 3-phosphate. Acyl phosphate + sn-Glycerol 3-phosphate <=> 1-Acyl-sn-glycerol 3-phosphate + Orthophosphate (R12241, EC 2.3.1.275). Catalysed by acyl phosphate:glycerol-3-phosphate acyltransferase: C694_07815.
1-Organyl-2-lyso-sn-glycero-3-phosphocholine <=> 1-Radyl-2-acyl-sn-glycero-3-phosphocholine. 1-Radyl-2-acyl-sn-glycero-3-phosphocholine + H2O <=> 1-Organyl-2-lyso-sn-glycero-3-phosphocholine + Carboxylate (R07387, EC 3.1.1.4). Catalysed by phospholipase A1/A2: C694_02565.
1,2-Diacyl-sn-glycerol <=> Phosphatidate. ATP + 1,2-Diacyl-sn-glycerol <=> ADP + Phosphatidate (R02240, EC 2.7.1.107). Catalysed by diacylglycerol kinase (ATP): C694_03610.
CDP-diacylglycerol <=> Phosphatidylglycerophosphate. CDP-diacylglycerol + sn-Glycerol 3-phosphate <=> CMP + Phosphatidylglycerophosphate (R01801, EC 2.7.8.5). Catalysed by CDP-diacylglycerol---glycerol-3-phosphate 3-phosphatidyltransferase: C694_05260.
Phosphatidylglycerophosphate <=> Phosphatidylglycerol. Phosphatidylglycerophosphate + H2O <=> Phosphatidylglycerol + Orthophosphate (R02029, EC 3.1.3.27). Catalysed by phosphatidylglycerophosphatase A: C694_03785.
D-Glucose 6-phosphate <=> D-Glucose. ATP + D-Glucose <=> ADP + D-Glucose 6-phosphate (R00299, EC 2.7.1.2). Catalysed by glucokinase: glk.
D-Glucose 6-phosphate <=> D-Fructose 6-phosphate (R00771, EC 5.3.1.9). Catalysed by glucose-6-phosphate isomerase: pgi.
Glutathione <=> Cys-Gly. Glutathione + H2O <=> Cys-Gly + L-Glutamate (R00494, EC 3.4.19.13). Catalysed by gamma-glutamyltranspeptidase / glutathione hydrolase: C694_05770.
Cys-Gly <=> Glycine + L-Cysteine. Cys-Gly + H2O <=> L-Cysteine + Glycine (R00899, EC 3.4.11.1). Catalysed by leucyl aminopeptidase: C694_02940.
Glutathione <=> (5-L-Glutamyl)-L-amino acid. Glutathione + L-Amino acid <=> Cys-Gly + (5-L-Glutamyl)-L-amino acid (R01262, EC 2.3.2.2). Catalysed by gamma-glutamyltranspeptidase / glutathione hydrolase: C694_05770.
R-S-Glutathione <=> R-S-Cysteinylglycine. R-S-Glutathione + H2O <=> R-S-Cysteinylglycine + L-Glutamate (R03916, EC 2.3.2.2). Catalysed by gamma-glutamyltranspeptidase / glutathione hydrolase: C694_05770.
R-S-Cysteinylglycine <=> S-Substituted L-cysteine. R-S-Cysteinylglycine + H2O <=> S-Substituted L-cysteine + Glycine (R04951, EC 3.4.11.1). Catalysed by leucyl aminopeptidase: C694_02940.
L-Fuculose 1-phosphate <=> Glycerone phosphate. L-Fuculose 1-phosphate <=> Glycerone phosphate + (S)-Lactaldehyde (R02262, EC 4.1.2.17). Catalysed by L-fuculose-phosphate aldolase: C694_00555.
Nitroalkane <=> Nitrite. Ethylnitronate + Oxygen + Reduced FMN <=> Acetaldehyde + Nitrite + FMN + H2O (R00025, EC 1.13.12.16). Catalysed by nitronate monooxygenase: C694_03970.
4-Hydroxy-2-oxoglutarate <=> Glyoxylate. 4-Hydroxy-2-oxoglutarate <=> Pyruvate + Glyoxylate (R00470, EC 4.1.3.42). Catalysed by 2-dehydro-3-deoxyphosphogluconate aldolase / (4S)-4-hydroxy-2-oxoglutarate aldolase: C694_05670.
L-Asparagine <=> L-Aspartate. L-Asparagine + H2O <=> L-Aspartate + Ammonia (R00485, EC 3.5.1.1). Catalysed by L-asparaginase: C694_03720.
Formamide <=> Ammonia. Formamide + H2O <=> Formate + Ammonia (R00524, EC 3.5.1.49). Catalysed by formamidase: amiF (C694_06390).
ITP <=> IDP. ATP + IDP <=> ADP + ITP (R00722, EC 2.7.4.6). Catalysed by nucleoside-diphosphate kinase: ndk.
Ethanol <=> Acetaldehyde. Ethanol + NADP+ <=> Acetaldehyde + NADPH + H+ (R00746, EC 1.1.1.2). Catalysed by alcohol dehydrogenase (NADP+): C694_05695.
2-Oxosuccinamate <=> Oxaloacetate. 2-Oxosuccinamate + H2O <=> Oxaloacetate + Ammonia (R00348, EC 3.5.1.3). Catalysed by omega-amidase: C694_01560.
Acyl-[acyl-carrier protein] <=> trans-2,3-Dehydroacyl-[acyl-carrier protein]. Acyl-[acyl-carrier protein] + NADP+ <=> trans-2,3-Dehydroacyl-[acyl-carrier protein] + NADPH + H+ (R01404, EC 1.3.1.10). Catalysed by enoyl-[acyl-carrier protein] reductase I: C694_00970.
Deoxycytidine <=> dCMP. dCMP + H2O <=> Deoxycytidine + Orthophosphate (R01664, EC 3.1.3.5). Catalysed by 5'/3'-nucleotidase: surE.
(R)-S-Lactoylglutathione <=> (R)-Lactate. (R)-S-Lactoylglutathione + H2O <=> Glutathione + (R)-Lactate (R01736, EC 3.1.2.6). Catalysed by hydroxyacylglutathione hydrolase: C694_04165.
Arachidonate <=> Phosphatidylcholine. Phosphatidylcholine + H2O <=> 1-Acyl-sn-glycero-3-phosphocholine + Arachidonate (R01317, EC 3.1.1.4). Catalysed by phospholipase A1/A2: C694_02565.
Nicotinamide-beta-riboside <=> Nicotinamide. Nicotinamide-beta-riboside + Orthophosphate <=> Nicotinamide + alpha-D-Ribose 1-phosphate (R02294, EC 2.4.2.1). Catalysed by purine-nucleoside phosphorylase: C694_06090.
Nicotinamide-beta-riboside <=> Nicotinamide D-ribonucleotide. Nicotinamide D-ribonucleotide + H2O <=> Nicotinamide-beta-riboside + Orthophosphate (R02323, EC 3.1.3.5). Catalysed by 5'/3'-nucleotidase: surE.
Nicotinamide D-ribonucleotide <=> NAD+. ATP + Nicotinamide D-ribonucleotide <=> Diphosphate + NAD+ (R00137, EC 2.7.7.18). Catalysed by nicotinate-nucleotide adenylyltransferase: C694_06900.
Nicotinamide D-ribonucleotide <=> Nicotinate D-ribonucleotide. Nicotinamide D-ribonucleotide + H2O <=> Nicotinate D-ribonucleotide + Ammonia (R02322, EC 3.5.1.42). Catalysed by nicotinamide-nucleotide amidase: C694_04905.
Deoxyuridine <=> dUMP. dUMP + H2O <=> Deoxyuridine + Orthophosphate (R02102, EC 3.1.3.5). Catalysed by 5'/3'-nucleotidase: surE.
Deoxyuridine <=> Uracil. Deoxyuridine + Orthophosphate <=> Uracil + 2-Deoxy-D-ribose 1-phosphate (R02484, EC 2.4.2.1). Catalysed by purine-nucleoside phosphorylase: C694_06090.
beta-D-Fructose 6-phosphate <=> alpha-D-Glucose 6-phosphate. alpha-D-Glucose 6-phosphate <=> beta-D-Fructose 6-phosphate (R02740, EC 5.3.1.9). Catalysed by glucose-6-phosphate isomerase: pgi.
2-Deoxy-D-ribose 1-phosphate <=> 2-Deoxy-D-ribose 5-phosphate (R02749, EC 5.4.2.7). Catalysed by phosphopentomutase: C694_06095.
3-Oxoacyl-[acyl-carrier protein] <=> (3R)-3-Hydroxyacyl-[acyl-carrier protein]. (3R)-3-Hydroxyacyl-[acyl-carrier protein] + NADP+ <=> 3-Oxoacyl-[acyl-carrier protein] + NADPH + H+ (R02767, EC 1.1.1.100). Catalysed by 3-oxoacyl-[acyl-carrier protein] reductase: fabG.
(3R)-3-Hydroxyacyl-[acyl-carrier protein] <=> trans-2,3-Dehydroacyl-[acyl-carrier protein]. (3R)-3-Hydroxyacyl-[acyl-carrier protein] <=> trans-2,3-Dehydroacyl-[acyl-carrier protein] + H2O (R10208, EC 4.2.1.59). Catalysed by 3-hydroxyacyl-[acyl-carrier-protein] dehydratase: fabZ.
UDP-N-acetylmuramoyl-L-alanine <=> UDP-N-acetylmuramoyl-L-alanyl-D-glutamate. ATP + UDP-N-acetylmuramoyl-L-alanine + D-Glutamate <=> ADP + Orthophosphate + UDP-N-acetylmuramoyl-L-alanyl-D-glutamate (R02783, EC 6.3.2.9). Catalysed by UDP-N-acetylmuramoylalanine--D-glutamate ligase: murD (C694_02540).
UDP-N-acetylmuramoyl-L-alanyl-gamma-D-glutamyl-L-lysine <=> UDPMurNAc(oyl-L-Ala-D-gamma-Glu-L-Lys-D-Ala-D-Ala). ATP + UDP-N-acetylmuramoyl-L-alanyl-gamma-D-glutamyl-L-lysine + D-Alanyl-D-alanine <=> ADP + Orthophosphate + UDPMurNAc(oyl-L-Ala-D-gamma-Glu-L-Lys-D-Ala-D-Ala) (R04573, EC 6.3.2.10). Catalysed by UDP-N-acetylmuramoyl-tripeptide--D-alanyl-D-alanine ligase: C694_03800.
UDPMurNAc(oyl-L-Ala-D-gamma-Glu-L-Lys-D-Ala-D-Ala) <=> MurAc(oyl-L-Ala-D-gamma-Glu-L-Lys-D-Ala-D-Ala)-diphospho-undecaprenol. UDPMurNAc(oyl-L-Ala-D-gamma-Glu-L-Lys-D-Ala-D-Ala) + di-trans,poly-cis-Undecaprenyl phosphate <=> UMP + MurAc(oyl-L-Ala-D-gamma-Glu-L-Lys-D-Ala-D-Ala)-diphospho-undecaprenol (R05629, EC 2.7.8.13). Catalysed by phospho-N-acetylmuramoyl-pentapeptide-transferase: mraY.
MurAc(oyl-L-Ala-D-gamma-Glu-L-Lys-D-Ala-D-Ala)-diphospho-undecaprenol <=> Undecaprenyl-diphospho-N-acetylmuramoyl-(N-acetylglucosamine)-L-alanyl-gamma-D-glutamyl-L-lysyl-D-alanyl-D-alanine. MurAc(oyl-L-Ala-D-gamma-Glu-L-Lys-D-Ala-D-Ala)-diphospho-undecaprenol + UDP-N-acetyl-alpha-D-glucosamine <=> Undecaprenyl-diphospho-N-acetylmuramoyl-(N-acetylglucosamine)-L-alanyl-gamma-D-glutamyl-L-lysyl-D-alanyl-D-alanine + UDP (R05662, EC 2.4.1.227). Catalysed by UDP-N-acetylglucosamine--N-acetylmuramyl-(pentapeptide) pyrophosphoryl-undecaprenol N-acetylglucosamine transferase: murG.
Pantetheine <=> Pantetheine 4'-phosphate. ATP + Pantetheine <=> ADP + Pantetheine 4'-phosphate (R02971, EC 2.7.1.33). Catalysed by type III pantothenate kinase: C694_04415.
UDP-N-acetylmuramoyl-L-alanine <=> UDP-N-acetylmuramate. ATP + UDP-N-acetylmuramate + L-Alanine <=> ADP + Orthophosphate + UDP-N-acetylmuramoyl-L-alanine (R03193, EC 6.3.2.8). Catalysed by UDP-N-acetylmuramate--alanine ligase: murC (C694_03225).
2',3'-Cyclic AMP <=> 3'-AMP. 2',3'-Cyclic AMP + H2O <=> 3'-AMP (R03537, EC 3.1.4.16). Catalysed by 2',3'-cyclic-nucleotide 2'-phosphodiesterase / 3'-nucleotidase: C694_00515.
3'-AMP <=> Adenosine. 3'-AMP + H2O <=> Adenosine + Orthophosphate (R01562, EC 3.1.3.6). Catalysed by 2',3'-cyclic-nucleotide 2'-phosphodiesterase / 3'-nucleotidase: C694_00515; 5'/3'-nucleotidase: surE.
2',3'-Cyclic UMP <=> 3'-UMP. 2',3'-Cyclic UMP + H2O <=> 3'-UMP (R03538, EC 3.1.4.16). Catalysed by 2',3'-cyclic-nucleotide 2'-phosphodiesterase / 3'-nucleotidase: C694_00515.
3'-UMP <=> Uridine. 3'-UMP + H2O <=> Uridine + Orthophosphate (R01877, EC 3.1.3.6). Catalysed by 2',3'-cyclic-nucleotide 2'-phosphodiesterase / 3'-nucleotidase: C694_00515; 5'/3'-nucleotidase: surE.
Carbamate <=> Carbamoyl phosphate. ATP + Carbamate <=> ADP + Carbamoyl phosphate (R01395, EC 6.3.5.5). Catalysed by carbamoyl-phosphate synthase large subunit: carB; carbamoyl-phosphate synthase small subunit: C694_06385.
D-Allose 6-phosphate <=> D-Allulose 6-phosphate (R09030, EC 5.3.1.6). Catalysed by ribose 5-phosphate isomerase B: C694_02960.
Selenophosphoric acid <=> L-Selenocysteinyl-tRNA(Sec). L-Seryl-tRNA(Sec) + Selenophosphoric acid <=> L-Selenocysteinyl-tRNA(Sec) + Orthophosphate (R08219, EC 2.9.1.1). Catalysed by L-seryl-tRNA(Ser) seleniumtransferase: C694_07840.
Linoleate <=> Phosphatidylcholine. Phosphatidylcholine + H2O <=> 1-Acyl-sn-glycero-3-phosphocholine + Linoleate (R07064, EC 3.1.1.4). Catalysed by phospholipase A1/A2: C694_02565.
Glutaminyl-tRNA <=> L-Glutamyl-tRNA(Gln). Glutaminyl-tRNA + L-Glutamate + Orthophosphate + ADP <=> L-Glutamyl-tRNA(Gln) + L-Glutamine + ATP + H2O (R03905, EC 6.3.5.7). Catalysed by aspartyl-tRNA(Asn)/glutamyl-tRNA(Gln) amidotransferase subunit A: gatA (C694_04255); aspartyl-tRNA(Asn)/glutamyl-tRNA(Gln) amidotransferase subunit B: gatB (C694_03405); aspartyl-tRNA(Asn)/glutamyl-tRNA(Gln) amidotransferase subunit C: gatC (C694_05015).
2',3'-Cyclic CMP <=> 3'-CMP. 2',3'-Cyclic CMP + H2O <=> 3'-CMP (R03929, EC 3.1.4.16). Catalysed by 2',3'-cyclic-nucleotide 2'-phosphodiesterase / 3'-nucleotidase: C694_00515.
3'-CMP <=> Cytidine. 3'-CMP + H2O <=> Cytidine + Orthophosphate (R02370, EC 3.1.3.6). Catalysed by 2',3'-cyclic-nucleotide 2'-phosphodiesterase / 3'-nucleotidase: C694_00515; 5'/3'-nucleotidase: surE.
L-Selenocystathionine <=> Selenohomocysteine. L-Selenocystathionine + H2O <=> Selenohomocysteine + Ammonia + Pyruvate (R04941, EC 4.4.1.13). Catalysed by cysteine-S-conjugate beta-lyase: C694_00525.
L-Selenomethionine <=> Selenomethionyl-tRNA(Met). ATP + L-Selenomethionine + tRNA(Met) <=> AMP + Diphosphate + Selenomethionyl-tRNA(Met) (R04773, EC 6.1.1.10). Catalysed by methionyl-tRNA synthetase: C694_02125.
2',3'-Cyclic GMP <=> Guanosine 3'-phosphate. 2',3'-Cyclic GMP + H2O <=> Guanosine 3'-phosphate (R05135, EC 3.1.4.16). Catalysed by 2',3'-cyclic-nucleotide 2'-phosphodiesterase / 3'-nucleotidase: C694_00515.
Guanosine 3'-phosphate <=> Guanosine. Guanosine 3'-phosphate + H2O <=> Guanosine + Orthophosphate (R02148, EC 3.1.3.6). Catalysed by 2',3'-cyclic-nucleotide 2'-phosphodiesterase / 3'-nucleotidase: C694_00515; 5'/3'-nucleotidase: surE.
1-(1-Alkenyl)-sn-glycero-3-phosphoethanolamine <=> O-1-Alk-1-enyl-2-acyl-sn-glycero-3-phosphoethanolamine. O-1-Alk-1-enyl-2-acyl-sn-glycero-3-phosphoethanolamine + H2O <=> 1-(1-Alkenyl)-sn-glycero-3-phosphoethanolamine + Carboxylate (R07379, EC 3.1.1.4). Catalysed by phospholipase A1/A2: C694_02565.
L-Allothreonine <=> L-2-Amino-3-oxobutanoic acid. L-Allothreonine + NADP+ <=> L-2-Amino-3-oxobutanoic acid + NADPH + H+ (R10851, EC 1.1.1.381). Catalysed by 3-hydroxy acid dehydrogenase / malonic semialdehyde reductase: C694_01810.
(S)-2-Aminobutanoate <=> 2-Oxobutanoate. (S)-2-Aminobutanoate + 2-Oxoglutarate <=> 2-Oxobutanoate + L-Glutamate (R10991, EC 2.6.1.42). Catalysed by branched-chain amino acid aminotransferase: C694_07600.
H. pylori KDO2-lipid IVA <=> Stearoyl-KDO2-lipid IVA. Octadecanoyl-[acyl-carrier protein] + H. pylori KDO2-lipid IVA <=> Stearoyl-KDO2-lipid IVA + Acyl-carrier protein (R12193, EC 2.3.1.-). Catalysed by Kdo2-lipid IVA lauroyltransferase/acyltransferase: C694_01415.
Stearoyl-KDO2-lipid IVA <=> H. pylori KDO2-lipid A. Tetradecanoyl-[acp] + Stearoyl-KDO2-lipid IVA <=> H. pylori KDO2-lipid A + Acyl-carrier protein (R12194, EC 2.3.1.-). Catalysed by Kdo2-lipid IVA 3' secondary acyltransferase: C694_01365.
Acyl-[acyl-carrier protein] <=> Acyl phosphate. Acyl-[acyl-carrier protein] + Orthophosphate <=> Acyl phosphate + Acyl-carrier protein (R12240, EC 2.3.1.274). Catalysed by phosphate acyltransferase: C694_01000.
Acyl-[acyl-carrier protein] + Malonyl-[acyl-carrier protein] <=> 3-Oxoacyl-[acyl-carrier protein] + CO2 + Acyl-carrier protein (R02768, EC 2.3.1.179). Catalysed by 3-oxoacyl-[acyl-carrier-protein] synthase II: C694_02880.

Other genes on the map
C694_00715: cbb3-type cytochrome c oxidase subunit I [K00404; EC 7.1.1.9]
C694_00720: cbb3-type cytochrome c oxidase subunit II [K00405]
C694_00730: cytochrome c oxidase, cbb3-type, subunit III [K00406]
C694_00725: cytochrome c oxidase subunit Q [K00407]
C694_07980: ubiquinol-cytochrome c reductase, iron-sulfur subunit [K00411; EC 7.1.1.8]
C694_07975: ubiquinol cytochrome c oxidoreductase, cytochrome b subunit (fbcH) [K00412]
C694_07970: ubiquinol cytochrome c oxidoreductase, cytochrome c1 subunit [K00413]
C694_04245: F0F1 ATP synthase subunit A [K02108]
C694_05860: F0F1 ATP synthase subunit B [K02109]
C694_05865: F0F1 ATP synthase subunit B' [K02109]
C694_06270: F0F1 ATP synthase subunit C [K02110]
C694_05850: F0F1 ATP synthase subunit alpha [K02111; EC 7.1.2.2, 7.2.2.1]
C694_05840: F0F1 ATP synthase subunit beta [K02112; EC 7.1.2.2, 7.2.2.1]
atpC (C694_05835): F0F1 ATP synthase subunit epsilon [K02114]
C694_05845: F0F1 ATP synthase subunit gamma [K02115]
C694_01410: lipopolysaccharide heptosyltransferase-1 [K02841; EC 2.4.99.23]
C694_06165: ADP-heptose--LPS heptosyltransferase II [K02843; EC 2.4.99.24]
C694_05375: hypothetical protein [K02847; EC 2.4.99.26]
C694_00795: lipopolysaccharide 1,2-glucosyltransferase RfaJ [K03279; EC 2.4.1.58]
C694_07320: lipopolysaccharide 1,2-glucosyltransferase RfaJ [K03279; EC 2.4.1.58]
C694_08060: cell division protein (ftsI) [K03587; EC 3.4.16.4]
C694_03085: penicillin-binding protein 1A (PBP-1A) [K05366; EC 2.4.99.28, 3.4.16.4]
C694_08110: penicillin-binding protein 2 [K05515; EC 3.4.16.4]
C694_06335: cytochrome c-553 [K08738]

Modules complete in this genome
Cysteine biosynthesis, serine => cysteine (M00021)
Shikimate pathway, phosphoenolpyruvate + erythrose-4P => chorismate (M00022)
Tryptophan biosynthesis, chorismate => tryptophan (M00023)
Adenine ribonucleotide biosynthesis, IMP => ADP,ATP (M00049)
Guanine ribonucleotide biosynthesis, IMP => GDP,GTP (M00050)
Pyrimidine ribonucleotide biosynthesis, UMP => UDP/UTP,CDP/CTP (M00052)
Cytochrome c oxidase, cbb3-type (M00156)
Deoxyribonucleotide biosynthesis, ADP/GDP/CDP/UDP => dATP/dGTP/dCTP/dUTP (M00053)
CMP-KDO biosynthesis, ribulose-5P => CMP-KDO (M00063)
ADP-LDmanHep biosynthesis, sedoheptulose-7P => ADP-LDmanHep (M00064)
NADH:quinone oxidoreductase, prokaryotes (M00144)
Citrate cycle, first carbon oxidation, oxaloacetate => 2-oxoglutarate (M00010)
PRPP biosynthesis, ribose-5P => PRPP (M00005)
Pentose phosphate pathway, non-oxidative phase, fructose-6P => ribose-5P (M00007)
Entner-Doudoroff pathway, glucose-6P => glyceraldehyde-3P + pyruvate (M00008)
Threonine biosynthesis, aspartate => homoserine => threonine (M00018)
Coenzyme A biosynthesis, pantothenate => CoA (M00120)
Heme biosynthesis, plants and bacteria, glutamate => heme (M00121)
Biotin biosynthesis, pimeloyl-ACP/CoA => biotin (M00123)
Cytochrome bc1 complex respiratory unit (M00151)
UDP-Glc biosynthesis, Glc => UDP-Glc (M00549)
F-type ATPase, prokaryotes and chloroplasts (M00157)
Fatty acid biosynthesis, initiation (M00082)
Fatty acid biosynthesis, elongation (M00083)
Pyruvate oxidation, pyruvate => acetyl-CoA (M00307)
Phosphatidylethanolamine (PE) biosynthesis, PA => PS => PE (M00093)
KDO2-lipid A biosynthesis, Raetz pathway, non-LpxL-LpxM type (M00866)
Molybdenum cofactor biosynthesis, GTP => molybdenum cofactor (M00880)
Menaquinone biosynthesis, modified futalosine pathway (M00931)
Pyrimidine deoxyribonucleotide biosynthesis, UDP => dTTP (M00938)
Proline degradation, proline => glutamate (M00970)
UDP-GlcNAc biosynthesis, prokaryotes, Fru-6P => UDP-GlcNAc (M00909)
Thiamine salvage pathway, HMP/HET => TMP (M00899)
UDP-MurNAc biosynthesis, Fru-6P => UDP-MurNAc (M00995)
GDP-L-Fuc biosynthesis, GDP-Man => GDP-L-Fuc (M01016)
PreQ1 biosynthesis, GTP => 7-Aminomethyl-7-deazaguanine (M00988)

Related pathways
Glycolysis / Gluconeogenesis; Citrate cycle (TCA cycle); Pentose phosphate pathway; Pentose and glucuronate interconversions; Fructose and mannose metabolism; Galactose metabolism; Fatty acid biosynthesis; Fatty acid degradation; Mycolic acid biosynthesis; Secondary bile acid biosynthesis; Ubiquinone and other terpenoid-quinone biosynthesis; Oxidative phosphorylation; Arginine biosynthesis; Purine metabolism; Pyrimidine metabolism; Alanine, aspartate and glutamate metabolism; Glycine, serine and threonine metabolism; Monobactam biosynthesis; Cysteine and methionine metabolism; Valine, leucine and isoleucine degradation; Valine, leucine and isoleucine biosynthesis; Lysine biosynthesis; Arginine and proline metabolism; Phenylalanine metabolism; Benzoate degradation; Tryptophan metabolism; Phenylalanine, tyrosine and tryptophan biosynthesis; Novobiocin biosynthesis; beta-Alanine metabolism; Taurine and hypotaurine metabolism; Selenocompound metabolism; Cyanoamino acid metabolism; D-Amino acid metabolism; Glutathione metabolism; Starch and sucrose metabolism; Amino sugar and nucleotide sugar metabolism; Streptomycin biosynthesis; Lipopolysaccharide biosynthesis; Biosynthesis of various nucleotide sugars; Exopolysaccharide biosynthesis; Peptidoglycan biosynthesis; Glycerolipid metabolism; Glycerophospholipid metabolism; Ether lipid metabolism; alpha-Linolenic acid metabolism; Pyruvate metabolism; Aminobenzoate degradation; Glyoxylate and dicarboxylate metabolism; Propanoate metabolism; Styrene degradation; Butanoate metabolism; One carbon pool by folate; Methane metabolism; Carbon fixation by Calvin cycle; Other carbon fixation pathways; Thiamine metabolism; Riboflavin metabolism; Vitamin B6 metabolism; Nicotinate and nicotinamide metabolism; Pantothenate and CoA biosynthesis; Biotin metabolism; Folate biosynthesis; Porphyrin metabolism; Terpenoid backbone biosynthesis; Nitrogen metabolism; Sulfur metabolism; Biosynthesis of various plant secondary metabolites
